342617.7 (emmamglass/PATHGENN): Streptomycin biosynthesis
Organism: Streptococcus agalactiae CJB111
6 reactions and 8 genes.
The model file names no subsystems; reactions are grouped by the subsystem or pathway that their identifiers have in BiGG, VMH, KEGG or MetaCyc, so a group may be only a fragment of its pathway.
Gene identifiers with a prefix, such as fmo:C4N19_01680, appear to be sequence matches in KEGG and can belong to other species.

1. Hexokinase (rxn34232_c), EC 2.7.1.1, 2.7.1.2
   D-Glucose + ATP <=> D-glucose-6-phosphate + ADP + H+  (cytosol)
   Genes: fmo:C4N19_01680 or myl:C3E77_01360 or sag:SAG0471

2. Myo-Inositol-1(Or 4)-Monophosphatase (rxn28001_c), EC 3.1.3.25
   Inositol 3-phosphate + H2O => Phosphate + L-Inositol  (cytosol)
   Genes: sag:SAG0994

3. Dttp:Alpha-D-Glucose-1-Phosphate Thymidylyltransferase (rxn33715_c), EC 2.7.7.24
   TTP + Glucose-1-phosphate <=> PPi + dTDPglucose  (cytosol)
   Genes: sag:SAG1200

4. Dtdp-Glucose 4,6-Dehydratase (rxn33182_c), EC 4.2.1.46
   dTDPglucose => dTDP-4-oxo-6-deoxy-D-glucose + H2O  (cytosol)
   Genes: sagm:BSA_12770

5. dTDP-4-dehydro-6-deoxy-D-glucose 3,5-epimerase (rxn02000_c), EC 5.1.3.13
   dTDP-4-oxo-6-deoxy-D-glucose <=> dTDP-4-oxo-L-rhamnose  (cytosol)
   Genes: sagm:BSA_12780

6. Dtdp-4-Dehydrorhamnose Reductase (rxn32259_c), EC 1.1.1.133
   NADPH + H+ + dTDP-4-oxo-L-rhamnose <=> dTDP-rhamnose + NADP  (cytosol)
   Genes: sak:SAK_1459

Genes: fmo:C4N19_01680, myl:C3E77_01360, sag:SAG0471, sagm:BSA_12770, sagm:BSA_12780, sag:SAG0994, sak:SAK_1459, sag:SAG1200